. (ModelSEED/MicrobiomeNotebooks), a genome-scale metabolic model of Phocaeicola dorei DSM 17855: subsystems with one or two reactions
The model file names no subsystems; reactions are grouped by the subsystem or pathway that their identifiers have in BiGG, VMH, KEGG or MetaCyc, so a group may be only a fragment of its pathway.

1. (R)-Propane-1,2-diol:NAD+ oxidoreductase, EC 1.1.1.77
   NAD + (R)-1,2-Propanediol <=> NADH + H+ + D-Lactaldehyde  (cytosol)
   Genes: NONBJF_07325
Subsystem: methylglyoxal degradation VI

1. S-ribosylhomocysteine lyase, EC 4.4.1.21
   S-Ribosylhomocysteine => Homocysteine + 4-5-dihydroxy-2-3-pentanedione  (cytosol)
   Genes: NONBJF_05280
Subsystem: S-adenosyl-L-methionine cycle I

1. D-arabinose-5-phosphate aldose-ketose-isomerase, EC 5.3.1.13
   D-Arabinose5-phosphate <=> D-Ribulose5-phosphate  (cytosol)
   Genes: NONBJF_07415
Subsystem: superpathway of (Kdo)2-lipid A biosynthesis

1. D-arabinose aldose-ketose-isomerase, EC 5.3.1.3
   D-Arabinose <=> D-Ribulose  (cytosol)
   Genes: NONBJF_08080
Subsystem: D-arabinose degradation II

1. ATP:acetate phosphotransferase, EC 2.7.2.1, 2.7.2.15
   ATP + Acetate <=> ADP + Acetylphosphate  (cytosol)
   Genes: NONBJF_02645
2. acetyl-CoA:phosphate acetyltransferase, EC 2.3.1.8
   Phosphate + Acetyl-CoA <=> CoA + Acetylphosphate  (cytosol)
   Genes: NONBJF_02640
Subsystem: Taurine and hypotaurine metabolism

1. 2-deoxy-D-gluconate 3-dehydrogenase, EC 1.1.1.125
   NAD + 2-Deoxy-D-gluconate <=> NADH + H+ + 3-Dehydro-2-deoxy-D-gluconate  (cytosol)
   Genes: NONBJF_06420
Subsystem: 2-deoxy-D-glucose 6-phosphate degradation

1. 1D-myo-Inositol 1-phosphate phosphohydrolase, EC 3.1.3.25
   H2O + Inositol 1-phosphate => Phosphate + L-Inositol  (cytosol)
   Genes: NONBJF_19005
2. 1D-myo-Inositol 4-phosphate phosphohydrolase, EC 3.1.3.25
   H2O + Inositol 4-phosphate => Phosphate + L-Inositol  (cytosol)
   Genes: NONBJF_19005
Subsystem: Inositol phosphate metabolism

1. UDP-N-acetyl-D-mannosamine:N-acetyl-beta-D-glucosaminyldiphosphoundecaprenol beta-1,4-N-acetylmannosaminyltransferase, EC 2.4.1.187
   UDP-N-acetyl-D-mannosamine + Undecaprenyl diphospho N-acetyl-glucosamine <=> UDP + N-Acetyl-beta-D-mannosaminyl-1,4-N-acetyl-D- glucosaminyldiphosphoundecaprenol  (cytosol)
   Genes: NONBJF_11985 or NONBJF_18490 or NONBJF_19560 or NONBJF_22145
Subsystem: poly(ribitol phosphate) wall teichoic acid biosynthesis I (B. subtilis)

1. Estrone 3-sulfate sulfohydrolase, EC 3.1.6.1, 3.1.6.2
   H2O + Estrone 3-sulfate <=> Sulfate + H+ + Estrone  (cytosol)
   Genes: NONBJF_00855 or NONBJF_05440 or NONBJF_06770 or NONBJF_06775 or NONBJF_16345 or NONBJF_20210 or NONBJF_21180
Subsystem: Steroid hormone biosynthesis

1. (2-Aminoethyl)phosphonate:pyruvate aminotransferase, EC 2.6.1.37
   Pyruvate + Ciliatine <=> L-Alanine + Phosphonoacetaldehyde  (cytosol)
   Genes: NONBJF_16460
2. 2-Phosphonoacetaldehyde phosphonohydrolase, EC 3.11.1.1
   H2O + Phosphonoacetaldehyde => Phosphate + H+ + Acetaldehyde  (cytosol)
   Genes: NONBJF_16465
Subsystem: Phosphonate and phosphinate metabolism

1. L-Aspartate-4-semialdehyde hydro-lyase (adding pyruvate and cyclizing), EC 4.2.1.52
   Pyruvate + L-Aspartate4-semialdehyde => 2 H2O + H+ + Dihydrodipicolinate  (cytosol)
   Genes: NONBJF_18905
Subsystem: L-lysine biosynthesis I

1. Sedoheptulose 1,7-bisphosphate D-glyceraldehyde-3-phosphate-lyase, EC 4.1.2.-, 4.1.2.13
   Sedoheptulose 1,7-bisphosphate <=> Glycerone-phosphate + D-Erythrose4-phosphate  (cytosol)
   Genes: NONBJF_09270 or NONBJF_10270 or NONBJF_14285
2. D-Fructose 6-phosphate:D-glyceraldehyde-3-phosphate glycolaldehyde transferase, EC 2.2.1.1
   D-fructose-6-phosphate + Glyceraldehyde3-phosphate <=> D-Xylulose5-phosphate + D-Erythrose4-phosphate  (cytosol)
   Genes: NONBJF_12215 or NONBJF_18435 or NONBJF_18440 or NONBJF_01905 or NONBJF_18440 or NONBJF_01910 or NONBJF_18435
Subsystem: Carbon fixation in photosynthetic organisms

1. Acylamide aminohydrolase, EC 3.5.1.4
   H2O + Benzamide => NH3 + Benzoate  (cytosol)
   Genes: NONBJF_12005 or NONBJF_18370
2. 4-Nitrophenyl phosphate phosphohydrolase, EC 3.1.3.1, 3.1.3.2, 3.1.3.41
   H2O + 4-Nitrophenyl phosphate => Phosphate + PNP  (cytosol)
   Genes: NONBJF_01915 or NONBJF_02955 or NONBJF_08900 or NONBJF_13980
Subsystem: Aminobenzoate degradation

1. D-glucose transport in via proton symport
   D-Glucose [extracellular] + H+ [extracellular] => D-Glucose [cytosol] + H+ [cytosol]
   Genes: NONBJF_14425
Subsystem: 1,3-propanediol biosynthesis (engineered)

1. ATP:lipoate adenylyltransferase, EC 2.7.7.63
   ATP + Lipoate => PPi + Lipoyl-AMP  (cytosol)
   Genes: NONBJF_11110
2. ATP:lipoate adenylyltransferase, EC 2.7.7.63
   ATP + (R)-Lipoic acid => PPi + Lipoyl-AMP  (cytosol)
   Genes: NONBJF_11110
Subsystem: Lipoic acid metabolism

1. Superoxide:superoxide oxidoreductase, EC 1.15.1.1
   O2 + H2O2 => 2 H+ + 2 O2-  (cytosol)
   Genes: NONBJF_19890
Subsystem: superoxide radicals degradation

1. Farnesyl diphosphate:Isopentenyl diphosphate farnesyl cistransferase, EC 2.5.1.-
   Isopentenyldiphosphate + Farnesyldiphosphate => PPi + H+ + trans,trans,cis-Geranylgeranyl diphosphate  (cytosol)
   Genes: NONBJF_04580
Subsystem: rubber biosynthesis

1. 3'-Phospho-5'-adenylyl sulfate 3'-phosphohydrolase, EC 3.1.3.7
   H2O + 3-phosphoadenylylsulfate => Phosphate + APS  (cytosol)
   Genes: NONBJF_02190
2. adenosine 3',5'-bisphosphate,sulfite:oxidized-thioredoxin oxidoreductase (3'-phosphoadenosine-5'-phosphosulfate -forming), EC 1.8.4.8
   3-phosphoadenylylsulfate + trdrd => Adenosine 3-5-bisphosphate + H+ + Sulfite + trdox  (cytosol)
   Genes: NONBJF_02150 or NONBJF_07775 or NONBJF_08600 or NONBJF_10230 or NONBJF_12460 or NONBJF_12465 or NONBJF_13045 or NONBJF_18350
Subsystem: Sulfur metabolism

1. L-cysteinylglycine dipeptidase, EC 3.4.11.1, 3.4.11.2, 3.4.11.23
   H2O + Cys-Gly <=> Glycine + L-Cysteine  (cytosol)
   Genes: NONBJF_07430 or NONBJF_08700 or NONBJF_09030 or NONBJF_10130 or NONBJF_11275 or NONBJF_16390 or NONBJF_18395 or NONBJF_21895 or NONBJF_10490 or NONBJF_12480
2. Glutathione:hydrogen-peroxide oxidoreductase, EC 1.11.1.9
   H2O2 + 2 GSH => 2 H2O + Oxidized glutathione  (cytosol)
   Genes: NONBJF_19615
Subsystem: Glutathione metabolism

1. rxn11040, EC 1.1.1.343, 1.1.1.44
   NAD + 6-Phospho-D-gluconate => NADH + CO2 + D-Ribulose5-phosphate  (cytosol)
   Genes: NONBJF_15755
Subsystem: heterolactic fermentation

1. 4-fumarylacetoacetate fumarylhydrolase, EC 3.7.1.2
   H+ + Fumarate + Acetoacetate <=> H2O + Fumarylacetoacetate  (cytosol)
   Genes: NONBJF_09100
2. L-tyrosine carboxy-lyase (tyramine-forming), EC 4.1.1.25, 4.1.1.28
   H+ + L-Tyrosine => Tyramine + CO2  (cytosol)
Subsystem: Tyrosine metabolism

1. alanine racemase, EC 5.1.1.1
   L-Alanine <=> D-Alanine  (cytosol)
   Genes: NONBJF_09570
2. D-AlanineD-Alanine ligase (ADP-forming), EC 6.3.2.4
   ATP + 2 D-Alanine => ADP + Phosphate + H+ + Ala-Ala  (cytosol)
   Genes: NONBJF_02770
Subsystem: D-Alanine metabolism

1. D-lactate dehydrogenase, EC 1.1.-.-, 1.1.2.4, 1.1.5.-
   D-Lactate + Ubiquinone-8 => Pyruvate + Ubiquinol-8  (cytosol)
   Genes: NONBJF_13645
Subsystem: superpathway of methylglyoxal degradation

1. dihydronicotinamide adenine dinucleotide-coenzyme Q reductase, EC 1.6.5.2, 1.6.5.3, 1.6.5.9
   NADH + H+ + Ubiquinone-8 => NAD + Ubiquinol-8  (cytosol)
   Genes: NONBJF_13345 or NONBJF_17555
2. fumarate reductase complex (i.e. FRD, involved in anaerobic respiration, repressed in aerobic respiration), EC 1.3.5.1, 1.3.99.1
   Succinate + Ubiquinone-8 => Fumarate + Ubiquinol-8  (cytosol)
   Genes: NONBJF_07250 and NONBJF_07255 and NONBJF_07245 and NONBJF_07255 and NONBJF_07250
Subsystem: aerobic respiration I (cytochrome c)

1. D-Ala-D-Ala dipeptidase, EC 3.4.13.22, 3.4.17.14
   H2O + Ala-Ala <=> 2 D-Alanine  (cytosol)
   Genes: NONBJF_07785
Subsystem: vancomycin resistance I

1. acetyl-CoA:acetoin O-acetyltransferase, EC 2.3.1.190
   NAD + CoA + ACTN <=> NADH + Acetyl-CoA + H+ + Acetaldehyde  (cytosol)
   Genes: NONBJF_11120 and NONBJF_11120
Subsystem: acetoin degradation

1. geranylgeranyl-diphosphate:isopentenyl-diphosphate transtransferase, EC 2.5.1.81
   Isopentenyldiphosphate + Geranylgeranyl diphosphate => PPi + H+ + pendp  (cytosol)
   Genes: NONBJF_07090
Subsystem: ophiobolin F biosynthesis

1. UDP-N-acetyl-D-glucosamine:undecaprenyl-phosphate N-acetyl-D-glucosamine phosphotransferase, EC 2.7.8.33
   UDP-N-acetylglucosamine + Undecaprenylphosphate <=> UMP + Undecaprenyl diphospho N-acetyl-glucosamine  (cytosol)
   Genes: NONBJF_12805 or NONBJF_22655
Subsystem: enterobacterial common antigen biosynthesis

1. 7,9,7',9'-tetracis-lycopene cis-trans-isomerase, EC 5.2.1.-, 5.2.1.13
   7,9,7',9'-Tetra-cis-lycopene <=> Lycopene  (cytosol)
   Genes: NONBJF_05605
Subsystem: Carotenoid biosynthesis

1. acyl-coenzyme A ligase, EC 6.2.1.3
   ATP + CoA + ocdca => PPi + AMP + H+ + strcoa  (cytosol)
   Genes: NONBJF_00045 or NONBJF_08850 or NONBJF_11880 or NONBJF_15260 or NONBJF_17550 or NONBJF_21870
2. acyl-coenzyme A ligase, EC 6.2.1.3
   ATP + CoA + Myristic acid => PPi + AMP + H+ + Myristoyl-CoA  (cytosol)
   Genes: NONBJF_00045 or NONBJF_08850 or NONBJF_11880 or NONBJF_15260 or NONBJF_17550 or NONBJF_21870
Subsystem: long-chain fatty acid activation

1. Succinate:(acceptor) oxidoreductase, EC 1.3.99.1
   FAD + Succinate + H+ => Fumarate + FADH2  (cytosol)
   Genes: NONBJF_07255 and NONBJF_07250
Subsystem: Carbon fixation pathways in prokaryotes

1. AMID5, EC 3.5.1.4
   H2O + Acrylamide => NH3 + Acrylate  (cytosol)
   Genes: NONBJF_12005 or NONBJF_18370
Subsystem: Styrene degradation

1. UDPglucose:D-glucose-6-phosphate 1-alpha-D-glucosyltransferase, EC 2.4.1.15
   UDP-glucose + D-glucose-6-phosphate <=> UDP + Trehalose 6-phosphate  (cytosol)
   Genes: NONBJF_18665
Subsystem: trehalose biosynthesis I

1. (S)-dihydroorotate:quinone oxidoreductase, EC 1.3.3.1, 1.3.5.2
   S-Dihydroorotate + Ubiquinone-8 => Orotate + Ubiquinol-8  (cytosol)
   Genes: NONBJF_18925
Subsystem: superpathway of histidine, purine, and pyrimidine biosynthesis

1. acyl-[acyl-carrier-protein] synthetase  (n-C10:0), EC 6.2.1.20
   ATP + Decanoate + ACP => PPi + AMP + H+ + Decanoyl-ACP  (cytosol)
   Genes: NONBJF_05505 or NONBJF_05535 or NONBJF_05710
Subsystem: 9-decynoate biosynthesis

1. ATP:Sedoheptulose 7-phosphate 1-phosphotransferase, EC 2.7.1.11
   ATP + Sedoheptulose7-phosphate => ADP + H+ + Sedoheptulose 1,7-bisphosphate  (cytosol)
   Genes: NONBJF_05650 or NONBJF_10535 or NONBJF_10730 or NONBJF_14305
Subsystem: sedoheptulose bisphosphate bypass

1. glycinamide ribonucleotide transformylase, EC 2.1.2.-
   ATP + Formate + GAR => ADP + Phosphate + H+ + N-Formyl-GAR  (cytosol)
   Genes: NONBJF_15585
Subsystem: superpathway of purine nucleotides de novo biosynthesis II

1. D-glucose-6-phosphate:NADP+ 1-oxidoreductase, EC 1.1.1.363, 1.1.1.49
   NADP + D-glucose-6-phosphate => NADPH + H+ + 6-phospho-D-glucono-1-5-lactone  (cytosol)
   Genes: NONBJF_15760
Subsystem: pentose phosphate pathway (oxidative branch) I

1. Palmitoyl-CoA:L-serine C-palmitoyltransferase (decarboxylating), EC 2.3.1.50
   L-Serine + H+ + Palmitoyl-CoA => CoA + CO2 + 3-Dehydrosphinganine  (cytosol)
   Genes: NONBJF_18195
Subsystem: Sphingolipid metabolism

1. RXN-8075
   Glyceraldehyde3-phosphate => Phosphate + enolaldehyde  (cytosol)
   Genes: NONBJF_02370
Subsystem: lactate biosynthesis (archaea)

1. thiazole synthase, EC 2.8.1.10
   1-deoxy-D-xylulose5-phosphate + Iminoglycine + C-terminal Gly-NH-CH(2)-C(O)SH residue => 2 H2O + H+ + (2R,5Z)-4-methyl-5-[2-(phosphonatooxy)ethylidene]-2,5-dihydro-1,3-thiazole-2-carboxylate + C-terminal Gly-Gly residue  (cytosol)
   Genes: NONBJF_19905
2. ATP:[ThiS] adenylyltransferase, EC 2.7.7.73, 2.7.7.M15
   ATP + C-terminal Gly-Gly residue => PPi + Adenylated-ThiS-Proteins  (cytosol)
   Genes: NONBJF_19930
Subsystem: thiazole biosynthesis II (aerobic bacteria)

1. pyruvate:NAD+ 2-oxidoreductase (CoA-acetylating), EC 1.2.1.-, 1.2.1.M10, 1.2.4.1
   NAD + CoA + Pyruvate => NADH + CO2 + Acetyl-CoA  (cytosol)
   Genes: NONBJF_06435
Subsystem: pyruvate fermentation to acetate and lactate I

1. (R)-2,3-Dihydroxy-3-methylbutanoate:NADP+ oxidoreductase (isomerizing), EC 1.1.1.86
   NADP + (2R)-2,3-dihydroxy-3-methylbutanoate <=> NADPH + H+ + (2S)-2-hydroxy-2-methyl-3-oxobutanoate  (cytosol)
   Genes: NONBJF_10875 or NONBJF_13920
Subsystem: superpathway of branched chain amino acid biosynthesis

1. F(1)-ATPase, EC 3.6.3.14, 7.1.2.2
   ADP [cytosol] + Phosphate [cytosol] + 4 H+ [extracellular] <=> H2O [cytosol] + ATP [cytosol] + 3 H+ [cytosol]
   Genes: NONBJF_20035 or NONBJF_20010 or NONBJF_20015 or NONBJF_20040 or NONBJF_20030 or NONBJF_20025 or NONBJF_20020
Subsystem: ATP biosynthesis

1. RXN0-5306, EC 5.1.3.-, 5.1.3.32
   alpha-L-Rhamnose <=> beta-L-Rhamnose  (cytosol)
   Genes: NONBJF_00770 or NONBJF_01015 or NONBJF_01135
2. RXN0-5298, EC 5.1.3.-, 5.1.3.29
   6-deoxy-alpha-L-galactopyranose <=> 6-deoxy-beta-L-galactopyranose  (cytosol)
   Genes: NONBJF_01015 or NONBJF_01135
Subsystem: superpathway of fucose and rhamnose degradation

1. thiamin phosphate synthase, EC 2.5.1.3
   2 H+ + 4-Amino-2-methyl-5-diphosphomethylpyrimidine + (2R,5Z)-4-methyl-5-[2-(phosphonatooxy)ethylidene]-2,5-dihydro-1,3-thiazole-2-carboxylate => CO2 + PPi + Thiamine phosphate  (cytosol)
   Genes: NONBJF_19900
Subsystem: thiamine diphosphate biosynthesis I (E. coli)

1. L-lysine:8-amino-7-oxononanoate aminotransferase, EC 2.6.1.105
   L-Lysine + 8-Amino-7-oxononanoate <=> 7-8-Diaminononanoate + Allysine  (cytosol)
   Genes: NONBJF_15650
Subsystem: biotin biosynthesis II

1. [c0], EC 4.1.99.19
   NADPH + S-Adenosyl-L-methionine + L-Tyrosine => NADP + L-Methionine + p-Cresol + 5'-Deoxyadenosine + Iminoglycine  (cytosol)
   Genes: NONBJF_19925
Subsystem: thiazole biosynthesis I (facultative anaerobic bacteria)

1. [c0], EC 1.17.7.3
   H2O + 1-Hydroxy-2-methyl-2-butenyl 4-diphosphate + Oxidized-flavodoxins <=> 2 H+ + 2-C-methyl-D-erythritol2-4-cyclodiphosphate + Reduced-flavodoxins  (cytosol)
   Genes: NONBJF_08370
Subsystem: methylerythritol phosphate pathway I

1. octanoyl:GcvH transferase, EC 2.3.1.181
   Octanoyl-ACP + Gcv-H <=> H+ + ACP + N(6)-octanoyl-L-lysine residue  (cytosol)
   Genes: NONBJF_17545
Subsystem: lipoate biosynthesis and incorporation III (Bacillus)

1. [c0], EC 2.8.2.37
   3-phosphoadenylylsulfate + TRHL => Adenosine 3-5-bisphosphate + H+ + 2-O-sulfo-alpha,alpha-trehalose  (cytosol)
   Genes: NONBJF_02165
Subsystem: mycobacterial sulfolipid biosynthesis

1. RXN-3443, EC 1.2.1.3
   H2O + NAD + Glyceraldehyde3-phosphate => NADH + 2 H+ + 3-Phosphoglycerate  (cytosol)
   Genes: NONBJF_09755
Subsystem: Entner-Doudoroff pathway III (semi-phosphorylative)

1. NADPH-thioredoxin reductase, EC 1.8.1.9
   NADP + Red-Thioredoxin <=> NADPH + H+ + Ox-Thioredoxin  (cytosol)
   Genes: NONBJF_20415
Subsystem: thioredoxin pathway

1. maltodextrin phosphorylase, EC 2.4.1.1
   Phosphate + Maltotetraose <=> Glucose-1-phosphate + Amylotriose  (cytosol)
   Genes: NONBJF_14315 or NONBJF_20000
Subsystem: glycogen degradation I

1. cysteine:[ThiI sulfur-carrier protein]-L-cysteine sulfurtransferase desulfurase
   L-Cysteine + Sulfur-Carrier-Proteins-ThiI => L-Alanine + C15812  (cytosol)
   Genes: NONBJF_08025
Subsystem: thiazole component of thiamine diphosphate biosynthesis I

1. [c0], EC 4.3.2.-
   4-(beta-D-ribofuranosyl)-N-succinylaminobenzene 5'-phosphate <=> Fumarate + (1S)-1-(4-aminophenyl)-1,4-anhydro-5-O-phosphonato-D-ribitol  (cytosol)
   Genes: NONBJF_09040
Subsystem: tetrahydromethanopterin biosynthesis

1. [c0], EC 2.1.2.11
   H2O + 3-Methyl-2-oxobutanoate + 5,10-Methylenetetrahydromethanopterin <=> 2-Dehydropantoate + H4MPT  (cytosol)
   Genes: NONBJF_15405
Subsystem: phosphopantothenate biosynthesis III (archaebacteria)

1. L-2-amino-3-oxobutanoate decarboxylation (spontaneous)
   H+ + L-2-Amino-acetoacetate => CO2 + Aminoacetone  (cytosol)
Subsystem: aminopropanol phosphate biosynthesis II

1. RXN-8243
   H2O2 + 2-Oxo-6-aminocaproate => H2O + CO2 + 5-Aminopentanoate  (cytosol)
Subsystem: L-lysine degradation VII

1. sulfomethyl thiazolidine synthase
   Sulfoacetaldehyde + L-Cysteine => 2-(sulfomethyl)thiazolidine-4-carboxylic acid + H2O  (cytosol)
2. coenzyme M synthase
   sulfoethylcysteine + H2O => NH3 + Pyruvate + CoM  (cytosol)
Subsystem: coenzyme M biosynthesis I

1. rxn44994_c0, EC 2.7.8.39
   Inositol 3-phosphate + 5'-O-[({[(2S)-2,3-bis{[(3R,7R,11R)-3,7,11,15-tetramethylhexadecyl]oxy}propoxy]phosphinato}oxy)phosphinato]cytidine => CMP + H+ + (2S)-2,3-bis{[(3R,7R,11R)-3,7,11,15-tetramethylhexadecyl]oxy}propyl (1S,2R,3S,4S,5R,6R)-2,3,4,6-tetrahydroxy-5-(phosphonatooxy)cyclohexyl phosphate  (cytosol)
2. rxn47256_c0
   H2O + (2S)-2,3-bis{[(3R,7R,11R)-3,7,11,15-tetramethylhexadecyl]oxy}propyl (1S,2R,3S,4S,5R,6R)-2,3,4,6-tetrahydroxy-5-(phosphonatooxy)cyclohexyl phosphate => Phosphate + 2,3-O-diphytanyl-sn-glycero-1-phospho-myo-inositol  (cytosol)
Subsystem: archaetidylinositol biosynthesis